Gut microbiome atlas model msp_1457: One carbon pool by folate
Organism: Fenollaria massiliensis (metagenomic species pangenome msp_1457)
11 reactions.
The model file names no subsystems; reactions are grouped by the subsystem or pathway that their identifiers have in BiGG, VMH, KEGG or MetaCyc, so a group may be only a fragment of its pathway.

1. 5,10-methylenetetrahydrofolate:NADP+ oxidoreductase (rxn00907), EC 1.5.1.5
   NADP + 5-10-Methylenetetrahydrofolate ⇌ NADPH + 5-10-Methenyltetrahydrofolate  (cytosol)

2. 5,10-Methenyltetrahydrofolate 5-hydrolase(decyclizing) (rxn01211), EC 3.5.4.9, 6.3.4.3
   H2O + 5-10-Methenyltetrahydrofolate ⇌ H+ + 10-Formyltetrahydrofolate  (cytosol)

3. 10-Formyltetrahydrofolate:L-methionyl-tRNA N-formyltransferase (rxn06538), EC 2.1.2.9
   10-Formyltetrahydrofolate + L-Methionyl-tRNA → H+ + Tetrahydrofolate + N-Formylmethionyl-tRNA  (cytosol)

4. Formate:tetrahydrofolate ligase (ADP-forming) (rxn00690), EC 3.5.4.9, 6.3.4.3
   ATP + Formate + Tetrahydrofolate → ADP + Phosphate + 10-Formyltetrahydrofolate  (cytosol)

5. 5,6,7,8-Tetrahydrofolate:NAD+ oxidoreductase (rxn14120), EC 1.5.1.3
   2 NAD + Tetrahydrofolate ⇌ 2 NADH + 2 H+ + Folate  (cytosol)

6. S-Aminomethyldihydrolipoylprotein:(6S)-tetrahydrofolate (rxn01652), EC 2.1.2.10
   H2O + 5-10-Methenyltetrahydrofolate ⇌ H+ + 5-Formyltetrahydrofolate  (cytosol)

7. 5-Formyltetrahydrofolate cyclo-ligase (ADP-forming) (rxn01653), EC 6.3.3.2
   ATP + 5-Formyltetrahydrofolate → ADP + Phosphate + 5-10-Methenyltetrahydrofolate  (cytosol)

8. rxn03005, EC 2.1.2.2
   H2O + 5-10-Methenyltetrahydrofolate + GAR → 2 H+ + Tetrahydrofolate + N-Formyl-GAR  (cytosol)

9. 5-Formyltetrahydrofolate:L-glutamate N-formiminotransferase (rxn02283), EC 2.1.2.5
   L-Glutamate + 5-Formyltetrahydrofolate → H+ + Tetrahydrofolate + N-Formyl-L-glutamate  (cytosol)

10. 5-Formiminotetrahydrofolate ammonia-lyase (cyclizing) (rxn01654), EC 4.3.1.4
   2 H+ + 5-Formiminotetrahydrofolate → NH3 + 5-10-Methenyltetrahydrofolate  (cytosol)

11. 5-methyltetrahydrofolate:ferredoxin oxidoreductase (rxn14396), EC 1.5.7.1
   2 H+ + 5-10-Methylenetetrahydrofolate + 2 Reducedferredoxin → 5-Methyltetrahydrofolate + 2 Oxidizedferredoxin  (cytosol)